Porphyrin and chlorophyll metabolism in Mycobacterium tuberculosis H37Rv
Subsystem of 83332.12 (emmamglass/ProbioticsAndWomensHealth), a genome-scale metabolic model of Mycobacterium tuberculosis H37Rv. It holds 48 reactions and 55 genes.
The model file names no subsystems; reactions are grouped by the subsystem or pathway that their identifiers have in BiGG, VMH, KEGG or MetaCyc, so a group may be only a fragment of its pathway.
The model names genes by KEGG entries, such as mtu:Rv2208. These are probably homologs, not this organism's own genes.

1. ATP:cobinamide Cobeta-adenosyltransferase, EC 2.5.1.17
   Cobinamide + ATP ⇌ Triphosphate + Adenosyl cobinamide  (cytosol)
   Genes: mtu:Rv1314c or mtu:Rv2849c

2. ATP:cob(I)yrinic acid-a,c-diamide Cobeta-adenosyltransferase, EC 2.5.1.17
   Cob(I)yrinate diamide + ATP ⇌ Adenosyl cobyrinate diamide + Triphosphate  (cytosol)
   Genes: mtu:Rv1314c or mtu:Rv2849c

3. Atp:Cob(I)Alamin Co-Beta-Adenosyltransferase, EC 2.5.1.17
   Cbl + ATP ⇌ Calomide + Triphosphate  (cytosol)
   Genes: mtu:Rv1314c or mtu:Rv2849c

4. Cobs, EC 2.7.8.26
   alpha-Ribazole + Adenosylcobinamide-GDP ⇌ H+ + GMP + Calomide  (cytosol)
   Genes: mtu:Rv2208

5. adenosylcobyric acid synthase (glutamine-hydrolysing), EC 6.3.5.10
   4 L-Glutamine + Adenosyl cobyrinate diamide + 4 H2O + 4 ATP ⇌ Adenosylcobyric acid + 4 L-Glutamate + 4 ADP + 4 Phosphate + 4 H+  (cytosol)
   Genes: mtu:Rv0255c or mwo:MWSIV6_1163

6. Cobyrinate:L-Glutamine Amido-Ligase (Adp-Forming), EC 6.3.5.11
   Cobyrinate + 2 H2O + 2 ATP + 2 L-Glutamine ⇌ 2 ADP + 2 Phosphate + 2 L-Glutamate + 2 H+ + Cob(II)yrinate diamide  (cytosol)
   Genes: mbk:K60_029470 or agl:PYTT_2513

7. rxn06887, EC 6.3.5.9
   Hydrogenobyrinate + 2 H2O + 2 ATP + 2 L-Glutamine ⇌ 2 ADP + 2 Phosphate + 2 L-Glutamate + 2 H+ + Hydrogenobyrinate diamide  (cytosol)
   Genes: mbk:K60_029470 or agl:PYTT_2513

8. Hydrogenobyrinic-Acid-A,C-Diamide:Cobalt Cobalt-Ligase (Adp-Forming), EC 6.6.1.2
   Co2+ + Hydrogenobyrinate diamide + H2O + ATP ⇌ Cob(II)yrinate diamide + ADP + Phosphate + 5 H+  (cytosol)
   Genes: mtu:Rv2062c

9. Adenosylcobinamide-Phosphate Synthase, EC 6.3.1.10
   (R)-1-Aminopropan-2-yl phosphate + ATP + Adenosylcobyric acid ⇌ ADP + Phosphate + H+ + Adenosyl cobinamide phosphate  (cytosol)
   Genes: mtx:M943_11575

10. rxn04413, EC 2.7.1.156
   GTP + Adenosyl cobinamide ⇌ Adenosyl cobinamide phosphate + GDP + H+  (cytosol)
   Genes: mtu:Rv0254c

11. Adenosyl cobinamide phosphate guanyltransferase, EC 2.7.7.62
   GTP + Adenosyl cobinamide phosphate ⇌ Adenosylcobinamide-GDP + PPi  (cytosol)
   Genes: mtu:Rv0254c

12. Adenosyl cobinamide kinase, EC 2.7.1.156
   Adenosyl cobinamide + ATP ⇌ Adenosyl cobinamide phosphate + ADP + H+  (cytosol)
   Genes: mtu:Rv0254c

13. adenosylcobyric acid:(R)-1-aminopropan-2-ol ligase (ADP-forming), EC 6.3.1.10
   1-Aminopropan-2-ol + ATP + Adenosylcobyric acid ⇌ ADP + Phosphate + H+ + Adenosyl cobinamide  (cytosol)
   Genes: mtx:M943_11575

14. Ferroxidase, Iron Ii:Oxygen Oxidoreductase, EC 1.16.3.1
   4 Fe2+ + O2 + 4 H+ ⇌ 4 fe3 + 2 H2O  (cytosol)
   Genes: mtu:Rv0846c or mte:CCDC5079_3571 or mtu:Rv1876

15. (S)-4-Amino-5-oxopentanoate 4,5-aminomutase, EC 5.4.3.8
   L-Glutamate1-semialdehyde ⇌ 5-Aminolevulinate  (cytosol)
   Genes: kal:KALB_8419 or mshg:MSG_04342 or mtu:Rv0524 or apre:CNX65_15855

16. 5-Aminolevulinate hydro-lyase(adding 5-aminolevulinate and, EC 4.2.1.24
   2 5-Aminolevulinate → 2 H2O + H+ + Porphobilinogen  (cytosol)
   Genes: mtn:ERDMAN_0562

17. (4-[2-carboxyethyl]-3-[carboxymethyl]pyrrol-2-yl)methyltransferase (hydrolysing), EC 2.5.1.61, 4.3.1.8
   4 Porphobilinogen + H2O → 4 NH3 + Hydroxymethylbilane  (cytosol)
   Genes: mtu:Rv0510

18. Hydroxymethylbilane hydro-lyase(cyclizing), EC 4.2.1.75
   Hydroxymethylbilane ⇌ UroporphyrinogenIII + H2O  (cytosol)
   Genes: ial:IALB_0540 or mtc:MT0532 or mtu:Rv0260c

19. Uroporphyrinogen Iii Decarboxylase, EC 4.1.1.37
   4 H+ + UroporphyrinogenIII → 4 CO2 + CoproporphyrinogenIII  (cytosol)
   Genes: mtl:CCDC5180_2431

20. Coproporphyrinogen-Iii:S-Adenosyl-L-Methionine Oxidoreductase(Decarboxylating), EC 1.3.98.3, 1.3.99.22
   CoproporphyrinogenIII + 2 S-Adenosyl-L-methionine ⇌ ProtoporphyrinogenIX + 2 5'-Deoxyadenosine + 2 CO2 + 2 L-Methionine  (cytosol)
   Genes: tro:trd_1436

21. Protoporphyrinogen Oxidase (Ppox), EC 1.3.3.4
   3 O2 + 2 ProtoporphyrinogenIX ⇌ 6 H2O + 2 Protoporphyrin  (cytosol)
   Genes: mte:CCDC5079_2460 or lgz:NCTC10812_01985

22. Magnesium-protoporphyrin IX chelatase, EC 6.6.1.1
   Mg + Protoporphyrin + H2O + ATP ⇌ Mg-protoporphyrin IX + ADP + Phosphate + 3 H+  (cytosol)
   Genes: mtu:Rv0958 or mtu:Rv2850c or mka:MK0192 or rcp:RCAP_rcc00677 or mtuh:I917_06755

23. FCLT, EC 4.99.1.1
   Protoporphyrin + Fe2+ ⇌ Heme + 2 H+  (cytosol)
   Genes: pra:PALO_09020 or mtu:Rv1485

24. Heme O Biosynthesis, EC 2.5.1.-
   H2O + Heme + Farnesyldiphosphate ⇌ hemeO + PPi + H+  (cytosol)
   Genes: mtl:CCDC5180_1338

25. Uroporphyrinogen Methyltransferase, EC 2.1.1.107
   2 S-Adenosyl-L-methionine + UroporphyrinogenIII ⇌ 2 S-Adenosyl-homocysteine + H+ + Precorrin 2  (cytosol)
   Genes: mtu:Rv2847c or xce:Xcel_1626 or mtc:MT0532

26. S-Adenosyl-L-Methionine:Cobalt-Precorrin-5B (C1)-Methyltransferase, EC 2.1.1.195
   Cobalt-precorrin 5B + S-Adenosyl-L-methionine ⇌ Cobalt-precorrin 6 + S-Adenosyl-homocysteine + H+  (cytosol)
   Genes: pth:PTH_0951

27. S-Adenosyl-L-methionine:precorrin-3B C17-methyltransferase, EC 2.1.1.131
   Precorrin 3B + S-Adenosyl-L-methionine ⇌ Precorrin 4 + S-Adenosyl-homocysteine + 2 H+  (cytosol)
   Genes: mtu:Rv2066

28. precorrin-3B C17-methyltransferase, EC 2.1.1.131
   Cobalt-precorrin 3 + S-Adenosyl-L-methionine ⇌ Cobalt-precorrin 4 + S-Adenosyl-homocysteine + H+  (cytosol)
   Genes: mtu:Rv2066

29. S-Adenosyl-L-methionine:precorrin-4 C20-methyltransferase, EC 2.1.1.130
   Precorrin 2 + S-Adenosyl-L-methionine ⇌ Precorrin 3A + S-Adenosyl-homocysteine + H+  (cytosol)
   Genes: mtu:Rv2066

30. S-adenosyl-L-methionine:cobalt-factor-II C20-methyltransferase, EC 2.1.1.151
   Cobalt-precorrin 2 + S-Adenosyl-L-methionine ⇌ Cobalt-factor III + S-Adenosyl-homocysteine + H+  (cytosol)
   Genes: mtu:Rv2066

31. S-adenosyl-L-methionine:precorrin-4 C11 methyltransferase, EC 2.1.1.133
   S-Adenosyl-L-methionine + Precorrin 4 ⇌ Precorrin 5 + S-Adenosyl-homocysteine + H+  (cytosol)
   Genes: mtk:TBSG_01923

32. Precorrin-4 C11-Methyltransferase, EC 2.1.1.133
   S-Adenosyl-L-methionine + Cobalt-precorrin 4 ⇌ Cobalt-precorrin 5 + S-Adenosyl-homocysteine  (cytosol)
   Genes: mtk:TBSG_01923

33. S-Adenosyl-L-Methionine:1-Precorrin-6Y C5,15-Methyltransferase (C-12-Decarboxylating), EC 2.1.1.132
   Precorrin 6B + 2 S-Adenosyl-L-methionine ⇌ Precorrin 8 + CO2 + 2 S-Adenosyl-homocysteine + 2 H+  (cytosol)
   Genes: mtu:Rv2072c or afo:Afer_0808

34. Precorrin 5 <=> Precorrin 6X, EC 2.1.1.152
   H2O + S-Adenosyl-L-methionine + Precorrin 5 ⇌ S-Adenosyl-homocysteine + Acetate + 2 H+ + Precorrin 6A  (cytosol)
   Genes: mbry:B1812_16085

35. precorrin-6Y:NADP+ oxidoreductase, EC 1.3.1.54
   NADP + Precorrin 6B ⇌ Precorrin 6A + NADPH + H+  (cytosol)
   Genes: mtu:Rv2070c

36. Precorrin 8X 11,12-methylmutase, EC 5.4.1.2, 5.4.99.61
   Precorrin 8 + 3 H+ ⇌ Hydrogenobyrinate  (cytosol)
   Genes: mtu:Rv2065

37. precorrin-3A,NADH:oxygen oxidoreductase (20-hydroxylating), EC 1.14.13.83
   Precorrin 3A + NADH + O2 + 2 H+ ⇌ Precorrin 3B + H2O + NAD  (cytosol)
   Genes: mtu:Rv2064

38. precorrin-6A reductase, EC 1.3.1.54
   NADPH + 2 H+ + Cobalt-precorrin 6 ⇌ Cobalt-precorrin 6B + NADP  (cytosol)
   Genes: mtu:Rv2070c

39. S-Adenosyl-L-methionine:uroporphyrin-III C-methyltransferase, EC 1.3.1.76
   NAD + Precorrin 2 ⇌ NADH + 2 H+ + Sirohydrochlorin  (cytosol)
   Genes: mtu:Rv2847c or xce:Xcel_1626

40. Anaerobic Cobalt Chelatase, EC 4.99.1.3
   Sirohydrochlorin + Co2+ ⇌ 2 H+ + Cobalt-precorrin 2  (cytosol)
   Genes: erz:ER308_09765 or kal:KALB_1452

41. Sirohydrochlorin Ferrochelatase, EC 4.99.1.4
   Sirohydrochlorin + Fe2+ ⇌ Siroheme + 2 H+  (cytosol)
   Genes: mtu:Rv2847c or xce:Xcel_1626

42. RXN-5285, EC 1.3.1.33
   Divinylprotochlorophyllide + NADPH + H+ ⇌ Divinyl chlorophyllide a + NADP  (cytosol)
   Genes: cgc:Cyagr_2400 or cyj:Cyan7822_2743

43. precorrin-8X methylmutase, EC 5.4.1.2, 5.4.99.60
   Cobalt-precorrin 8 ⇌ H+ + Cobyrinate  (cytosol)
   Genes: mtu:Rv2065

44. CobT, EC 2.4.2.21
   Dimethylbenzimidazole + Nicotinate ribonucleotide ⇌ H+ + Niacin + alpha-Ribazole 5'-phosphate  (cytosol)
   Genes: bpsa:BBU_1201 or mtu:Rv2207

45. alpha-ribazole 5-phosphate phosphatase, EC 3.1.3.73
   alpha-Ribazole 5'-phosphate + H2O → alpha-Ribazole + Phosphate  (cytosol)
   Genes: mtu:Rv2228c or mid:MIP_07095 or mchi:AN480_24395

46. RXN-10642, EC 4.1.1.37
   UroporphyrinogenI + 4 H+ → CoproporphyrinogenI + 4 CO2  (cytosol)
   Genes: mtl:CCDC5180_2431

47. Atp-Dependent Ferredoxin:Protochlorophyllide-A 7,8-Oxidoreductase, EC 1.18.-.-, 1.3.7.7
   Protochlorophyllide + H2O + ATP + H+ ⇌ Chlorophyllide + ADP + Phosphate  (cytosol)
   Genes: prs:B9H02_10080

48. Chlorophyllide-a:NADP+ 7,8-oxidoreductase, EC 1.3.1.33
   Chlorophyllide + NADP ⇌ Protochlorophyllide + NADPH + H+  (cytosol)
   Genes: cgc:Cyagr_2400 or cyj:Cyan7822_2743

Genes: mtu:Rv0255c, mwo:MWSIV6_1163, mtu:Rv2064, tro:trd_1436, mtu:Rv0958, mtu:Rv2850c, mka:MK0192, rcp:RCAP_rcc00677, mtuh:I917_06755, mtu:Rv1314c, mtu:Rv2849c, mtu:Rv2062c, mtu:Rv0254c, ial:IALB_0540, mtc:MT0532, mtu:Rv0260c, mtu:Rv0510, mtu:Rv0846c, mte:CCDC5079_3571, mtu:Rv1876, mtu:Rv2228c, mid:MIP_07095, mchi:AN480_24395, kal:KALB_8419, mshg:MSG_04342, mtu:Rv0524, apre:CNX65_15855, mtn:ERDMAN_0562, pra:PALO_09020, mtu:Rv1485, mbk:K60_029470, agl:PYTT_2513, pth:PTH_0951, prs:B9H02_10080, cgc:Cyagr_2400, cyj:Cyan7822_2743, mtu:Rv2065, mtu:Rv2066, mtk:TBSG_01923, bpsa:BBU_1201, mtu:Rv2207, mtl:CCDC5180_1338, mtl:CCDC5180_2431, erz:ER308_09765, kal:KALB_1452, mtu:Rv2072c, afo:Afer_0808, mtu:Rv2847c, xce:Xcel_1626, mte:CCDC5079_2460, lgz:NCTC10812_01985, mtu:Rv2070c, mtu:Rv2208, mbry:B1812_16085, mtx:M943_11575